One subsystem of Shewanella_baltica_S4_bc04_testmultiplegenomes (TheMEMOLab/SalmonMicrobialGenomeAtlas_SMGA), a genome-scale metabolic model of Shewanella baltica: 7 reactions and 12 genes.
The model file names no subsystems; reactions are grouped by the subsystem or pathway that their identifiers have in BiGG, VMH, KEGG or MetaCyc, so a group may be only a fragment of its pathway.

reaction | equation | compartment | EC | gene rule | PMID
UDP N acetylmuramoyl L alanyl D glutamyl L lysine alanyl D alanine | ATP + D-Alanyl-D-alanine + UDP-N-acetylmuramoyl-L-alanyl-gamma-D-glutamyl-L-lysine -> H+ + ADP + Phosphate + UDP-N-acetylmuramoyl-L-alanyl-gamma-D-glutamyl-L-lysyl-D-alanyl-D-alanine | cytosol | 6.3.2.10 | Shewanella_baltica_S4_bc04__testmultiplegenomes.RAST.CDS.5331 | -
UDPMurAcoyl L Ala D gamma Glu L Lys D Ala D Ala undecaprenyl phosphate phospho N acetylmuramoyl pentapeptide transferase | UDP-N-acetylmuramoyl-L-alanyl-gamma-D-glutamyl-L-lysyl-D-alanyl-D-alanine + Undecaprenyl phosphate <-> UMP + Undecaprenyl-diphospho-N-acetylmuramoyl-L-alanyl-gamma-D-glutamyl-L-lysyl-D-alanyl-D-alanine | cytosol | 2.7.8.13 | Shewanella_baltica_S4_bc04__testmultiplegenomes.RAST.CDS.5330 or Shewanella_baltica_S4_bc04__testmultiplegenomes.RAST.CDS.5329 | -
UDP N acetyl D glucosamine N acetyl alpha D muramyloyl L Ala gamma D Glu L Lys D Ala D Ala diphosphoundecaprenol 4 beta N acetylglucosaminlytransferase | UDP-N-acetyl-D-glucosamine + Undecaprenyl-diphospho-N-acetylmuramoyl-L-alanyl-gamma-D-glutamyl-L-lysyl-D-alanyl-D-alanine <-> UDP + Undecaprenyl-diphospho-N-acetylmuramoyl-(N-acetylglucosamine)-L-alanyl-gamma-D-glutamyl-L-lysyl-D-alanyl-D-alanine | cytosol | 2.4.1.227 | Shewanella_baltica_S4_bc04__testmultiplegenomes.RAST.CDS.5325 or Shewanella_baltica_S4_bc04__testmultiplegenomes.RAST.CDS.5326 | -
Undecaprenyl diphospho N acetylmuramoyl N acetylglucosamine L alanyl gamma D glutamyl L lysyl D alanyl D alanine ammonia ligase ADP forming | ATP + Ammonium + Undecaprenyl-diphospho-N-acetylmuramoyl-(N-acetylglucosamine)-L-alanyl-gamma-D-glutamyl-L-lysyl-D-alanyl-D-alanine -> H+ + ADP + Phosphate + Undecaprenyl-diphospho-N-acetylmuramoyl-(N-acetylglucosamine)-L-alanyl-D-isoglutaminyl-L-lysyl-D-alanyl-D-alanine | cytosol | 6.3.5.- | Shewanella_baltica_S4_bc04__testmultiplegenomes.RAST.CDS.3014 or Shewanella_baltica_S4_bc04__testmultiplegenomes.RAST.CDS.3015 or Shewanella_baltica_S4_bc04__testmultiplegenomes.RAST.CDS.5483 or Shewanella_baltica_S4_bc04__testmultiplegenomes.RAST.CDS.3016 | -
UDP N acetylmuramoyl L alanyl gamma D glutamyl meso 2 6 diaminopimeloyl D alanyl D alanine undecaprenyl phosphate phospho N acetylmuramoyl pentapeptide transferase | UDP-N-acetylmuramoyl-L-alanyl-D-glutamyl-meso-2,6-diaminopimeloyl-D-alanyl-D-alanine + Undecaprenyl phosphate <-> UMP + Undecaprenyl-diphospho-N-acetylmuramoyl-L-alanyl-D-glutamyl-meso-2,6-diaminopimeloyl-D-alanyl-D-alanine | cytosol | 2.7.8.13 | Shewanella_baltica_S4_bc04__testmultiplegenomes.RAST.CDS.5329 or Shewanella_baltica_S4_bc04__testmultiplegenomes.RAST.CDS.5330 | -
UDP N acetyl D glucosamine undecaprenyl diphospho N acetylmuramoyl L alanyl gamma D glutamyl meso 2 6 diaminopimeloyl D alanyl D alanine 4 beta N acetylglucosaminlytransferase | UDP-N-acetyl-D-glucosamine + Undecaprenyl-diphospho-N-acetylmuramoyl-L-alanyl-D-glutamyl-meso-2,6-diaminopimeloyl-D-alanyl-D-alanine <-> UDP + Undecaprenyl-diphospho-N-acetylmuramoyl-(N-acetylglucosamine)-L-ala-D-glu-meso-2,6-diaminopimeloyl-D-ala-D-ala | cytosol | 2.4.1.227 | Shewanella_baltica_S4_bc04__testmultiplegenomes.RAST.CDS.5325 or Shewanella_baltica_S4_bc04__testmultiplegenomes.RAST.CDS.5326 | -
undecaprenyl diphosphate phosphohydrolase | H2O + Undecaprenyl diphosphate -> 2 H+ + Phosphate + Undecaprenyl phosphate | cytosol | 3.6.1.27 | Shewanella_baltica_S4_bc04__testmultiplegenomes.RAST.CDS.4312 or Shewanella_baltica_S4_bc04__testmultiplegenomes.RAST.CDS.4313 or Shewanella_baltica_S4_bc04__testmultiplegenomes.RAST.CDS.4311 | -

Subsystem: Peptidoglycan biosynthesis